Path2Models BMID000000141630: Tryptophan metabolism
Organism: Salmonella enterica subsp. enterica serovar Typhi str. P-stx-12
8 reactions and 9 genes.
The model assigns no subsystems; reactions are grouped by the KEGG pathway of their KEGG reaction, so a group may be only a fragment of its pathway. Arrows are two-way because the pipeline did not curate directions.

1. (S)-3-Hydroxybutanoyl-CoA hydro-lyase, EC 4.2.1.-, 4.2.1.116, 4.2.1.17, 4.2.1.55
   H2O + crotonoyl-CoA(4-) <-> (S)-3-hydroxybutanoyl-CoA(4-)  (intracellular)
   Genes: STBHUCCB_35030 or STBHUCCB_5130

2. (S)-3-Hydroxybutanoyl-CoA:NAD+ oxidoreductase, EC 1.1.1.157, 1.1.1.211, 1.1.1.35
   H(+) + NADH(2-) + acetoacetyl-CoA(4-) <-> (S)-3-hydroxybutanoyl-CoA(4-) + NAD(+)  (intracellular)
   Genes: STBHUCCB_35030 or STBHUCCB_5130

3. 2-oxoadipate dehydrogenase complex, EC 1.2.1.52, 1.2.4.2, 1.8.1.4, 2.3.1.61
   CoA + 2-oxoadipate(2-) + NAD(+) <-> NADH(2-) + CO(2) + glutaryl-CoA(5-)  (intracellular)
   Genes: STBHUCCB_22670

4. 3-(indol-3-yl)pyruvate carboxy-lyase [(2-indol-3-yl)acetaldehyde-forming], EC 4.1.1.43, 4.1.1.74
   H(+) + 3-(indol-3-yl)pyruvate <-> CO(2) + indole-3-acetaldehyde  (intracellular)
   Genes: STBHUCCB_4850

5. Acetyl-CoA:acetyl-CoA C-acetyltransferase, EC 2.3.1.16, 2.3.1.9
   CoA + acetoacetyl-CoA(4-) <-> 2 acetyl-CoA(4-)  (intracellular)
   Genes: STBHUCCB_30890

6. R02670, EC 1.11.1.21, 1.11.1.6
   2 H(+) + 2 hydrogen peroxide + 2 superoxide + Cinnavalininate <-> 2 3-hydroxyanthranilate + 4 dioxygen  (intracellular)
   Genes: STBHUCCB_12870 or STBHUCCB_36870

7. R04293
   H2O + quinolinate(2-) <-> cis,cis-2-amino-3-(3-oxoprop-1-enyl)but-2-enedioate  (intracellular)

8. L-Tryptophan:2-oxoglutarate aminotransferase, EC 2.6.1.27
   2-oxoglutarate + L-tryptophan zwitterion <-> 3-(indol-3-yl)pyruvate + L-glutamate  (intracellular)
   Genes: MetaCyc_GH9O_2512_MONOMER or MetaCyc_GH9O_5222_MONOMER